One subsystem of AGORA2 Staphylococcus epidermidis FRI909, a genome-scale metabolic model of Staphylococcus epidermidis FRI909, version 2.01: 10 reactions and 13 genes.

- 1-Pyrroline-5-carboxylate + 2 H2O + NAD+ => L-glutamate + H+ + NADH in the cytosol. 1-pyrroline-5-carboxylate dehydrogenase (EC 1.5.1.12), encoded by GSEF_RS03420.
- ATP + L-glutamate + H+ <=> ADP + L-Glutamyl 1-phosphate in the cytosol. ATP:L-glutamate 1-phosphotransferase, encoded by GSEF_RS08000 or WP_002457578.1.
- ATP + L-glutamate + Ammonium => ADP + L-glutamine + H+ + phosphate in the cytosol. Glutamine Synthetase (EC 6.3.1.2), encoded by 764544.3.268_18.peg.
- 2 L-glutamate + NADP+ <=> 2-Oxoglutarate + L-glutamine + H+ + NADPH in the cytosol. L-Glutamate:NADP+ oxidoreductase (transaminating) (EC 1.4.1.13), encoded by GSEF_RS01375 and GSEF_RS01370.
- 2-Oxoglutarate + D-alanine <=> D-Glutamate + Pyruvate in the cytosol. D-alanine transaminase (EC 2.6.1.21), encoded by GSEF_RS06090 or WP_002457845.1.
- D-Glutamate <=> 5-Oxo-D-proline + H2O in the cytosol. D-Glutamate hydro-lyase (cyclizing), encoded by GSEF_RS01460.
- D-Glutamate <=> L-glutamate in the cytosol. glutamate racemase (EC 5.1.1.3), encoded by 764544.3.409.peg.
- L-glutamate + H+ => 4-Aminobutanoate + CO2 in the cytosol. Glutamate Decarboxylase (EC 4.1.1.15), encoded by GSEF_RS00705.
- 2-Oxoglutarate + L-glutamine + H+ + NADH => 2 L-glutamate + NAD+ in the cytosol. glutamate synthase (NADH2) (EC 1.4.1.13), encoded by 764544.3.2121_2.peg or 764544.3.2122_1.peg.
- L-Glutamate 5-semialdehyde + H2O + NAD+ => L-glutamate + 2 H+ + NADH in the cytosol. 1-pyrroline-5-carboxylate dehydrogenase (EC 1.5.1.12), encoded by GSEF_RS03420.

Subsystem: Glutamate metabolism